Pool reactions in Homo sapiens
Subsystem of blankName (saracardoso/Metabolic_Models), a genome-scale metabolic model of Homo sapiens. It holds 25 reactions and 19 genes.

- 1-acylglycerol-VLDL pool + H2O => glycerol + fatty acid-VLDL pool in the cytosol. MAR00010 (EC 3.1.1.23), encoded by MGLL or ABHD12 or ABHD6. Closed in the default model.
- 0.5 fatty acid-chylomicron pool + 0.5 fatty acid-VLDL pool => fatty acid-uptake pool in the extracellular. MAR00011, no gene assigned. Closed in the default model.
- fatty acid-uptake pool => 0.0001 (10Z)-heptadecenoic acid + 0.0001 (11Z,14Z)-eicosadienoic acid + 0.0001 (11Z,14Z,17Z)-eicosatrienoic acid + 0.0001 (13Z)-eicosenoic acid + 0.0001 (13Z)-octadecenoic acid + 0.0001 (13Z,16Z)-docosadienoic acid + 0.0001 (4Z,7Z,10Z,13Z,16Z)-DPA + 0.0001 (6Z,9Z)-octadecadienoic acid + 0.0001 (6Z,9Z,12Z,15Z,18Z)-TPA + 0.0001 (6Z,9Z,12Z,15Z,18Z,21Z)-THA + 0.0001 (7Z)-octadecenoic acid + 0.0001 (7Z)-tetradecenoic acid + 0.0001 (9E)-tetradecenoic acid + 0.0001 (9Z,12Z,15Z,18Z)-TTA + 0.0001 (9Z,12Z,15Z,18Z,21Z)-TPA + 0.0001 10,13,16,19-docosatetraenoic acid + 0.0001 10,13,16-docosatriynoic acid + 0.0001 12,15,18,21-tetracosatetraenoic acid + 0.0001 13,16,19-docosatrienoic acid + 0.0001 7-palmitoleic acid + 0.0001 8,11-eicosadienoic acid + 0.0001 9-eicosenoic acid + 0.0001 9-heptadecylenic acid + 0.0001 adrenic acid + 0.0082 arachidonate + 0.0001 behenic acid + 0.0001 cerotic acid + 0.0001 cis-cetoleic acid + 0.0001 cis-erucic acid + 0.0001 cis-gondoic acid + 0.0001 cis-vaccenic acid + 0.0041 DHA + 0.002 dihomo-gamma-linolenate + 0.0001 DPA + 0.0001 eicosanoate + 0.0001 elaidate + 0.001 EPA + 0.0001 gamma-linolenate + 0.0001 henicosanoic acid + 0.0001 lauric acid + 0.0001 lignocerate + 0.1535 linoleate + 0.0092 linolenate + 0.0001 margaric acid + 0.0001 mead acid + 0.0338 myristic acid + 0.0001 nervonic acid + 0.0001 nonadecylic acid + 0.3837 oleate + 0.0001 omega-3-arachidonic acid + 0.3015 palmitate + 0.0522 palmitolate + 0.0001 pentadecylic acid + 0.0001 physeteric acid + 0.046 stearate + 0.0001 stearidonic acid + 0.0001 tricosanoic acid + 0.0001 tridecylic acid + 0.0001 ximenic acid in the extracellular. MAR00012, no gene assigned. Closed in the default model.
- HDL => 20 cholesterol + 160 cholesterol-ester pool + HDL remnant in the extracellular. MAR00013 (EC 3.1.1.34), encoded by LPL. Closed in the default model.
- LDL => 680 cholesterol + 1515 cholesterol-ester pool + LDL remnant in the extracellular. MAR00014 (EC 3.1.1.34), encoded by LPL. Closed in the default model.
- 2 bile-PC pool + PC-LD pool + PE-LD pool => phospholipids extracellular pool in the extracellular. MAR00477, no gene assigned. Closed in the default model.
- 4(R)-hydroxy-dodec-(6Z)-enoate + CoA => (2E)-dodecenoyl-CoA + H+ + O2 in the mitochondria. MAR01185, no gene assigned.
- 4(S)-hydroxy-dodec-(6Z)-enoate + CoA => (2E)-dodecenoyl-CoA + H+ + O2 in the mitochondria. MAR01227, no gene assigned.
- HDL remnant => 2 apoA1 + 30 H+ + 90 PC-LD pool + 25 PE-LD pool + 30 PS-LD pool + 75 SM pool in the lysosome. MAR05233, no gene assigned. Closed in the default model.
- 2 apoA1 + 20 cholesterol + 160 cholesterol-ester pool + 30 H+ + 90 PC-LD pool + 25 PE-LD pool + 30 PS-LD pool + 75 SM pool => HDL in the endoplasmic reticulum. MAR05234, no gene assigned. Closed in the default model.
- LDL remnant => 25 2-lysolecithin pool + apoB100 + 110 CDP-diacylglycerol-LD-PI pool + 220 H+ + 425 PC-LD pool + 30 PE-LD pool + 160 SM pool in the lysosome. MAR05238, no gene assigned.
- 25 2-lysolecithin pool + apoB100 + 110 CDP-diacylglycerol-LD-PI pool + 680 cholesterol + 1515 cholesterol-ester pool + 220 H+ + 425 PC-LD pool + 30 PE-LD pool + 160 SM pool => LDL in the endoplasmic reticulum. MAR05239, no gene assigned. Closed in the default model.
- VLDL remnant => 165 2-lysolecithin pool + apoB100 + 7 apoE + 500 cholesterol + 1645 cholesterol-ester pool + H+ + 2165 PC-LD pool + 185 PE-LD pool + PI pool + 755 SM pool in the lysosome. MAR05243, no gene assigned.
- cholesterol-ester pool <=> 0.0004 cholesterol-ester-10,13,16,19-docosa + 0.0004 cholesterol-ester-10,13,16-docosa + 0.0004 cholesterol-ester-10-hepta + 0.0004 cholesterol-ester-11,14,17-eico + 0.0004 cholesterol-ester-11,14-eicosa + 0.0004 cholesterol-ester-11-docose + 0.0004 cholesterol-ester-11-eico + 0.0004 cholesterol-ester-12,15,18,21-tetracosa + 0.0004 cholesterol-ester-13,16,19-doco + 0.0004 cholesterol-ester-13,16-docosa + 0.0004 cholesterol-ester-13-docose + 0.0004 cholesterol-ester-13-eicose + 0.0004 cholesterol-ester-13-octade + 0.0004 cholesterol-ester-15-tetra + 0.0278 cholesterol-ester-4,7,10,13,16,19-doco + 0.0038 cholesterol-ester-4,7,10,13,16-docosa + 0.0116 cholesterol-ester-5,8,11,14,17-eico + 0.0004 cholesterol-ester-5,8,11-eico + 0.0004 cholesterol-ester-5-tetra + 0.0004 cholesterol-ester-6,9,12,15,18,21-tetra + 0.0004 cholesterol-ester-6,9,12,15,18-tetraco + 0.0025 cholesterol-ester-6,9,12,15-octa + 0.0004 cholesterol-ester-6,9-octa + 0.0059 cholesterol-ester-7,10,13,16,19-docosa + 0.0014 cholesterol-ester-7,10,13,16-docosa + 0.0004 cholesterol-ester-7-hexa + 0.0004 cholesterol-ester-7-octade + 0.0004 cholesterol-ester-7-tetrade + 0.0115 cholesterol-ester-8,11,14,17-eico + 0.0004 cholesterol-ester-8,11-eico + 0.0004 cholesterol-ester-9,12,15,18,21-tetra + 0.0004 cholesterol-ester-9,12,15,18-tetraco + 0.0004 cholesterol-ester-9-eicose + 0.0004 cholesterol-ester-9-heptade + 0.0004 cholesterol-ester-9-octa + 0.0004 cholesterol-ester-9-tetrade + 0.1083 cholesterol-ester-arach + 0.025 cholesterol-ester-cis-vac + 0.0215 cholesterol-ester-dihomo-gamma + 0.0004 cholesterol-ester-docosa + 0.0004 cholesterol-ester-eico + 0.0029 cholesterol-ester-gamma-lin + 0.0004 cholesterol-ester-heneico + 0.0004 cholesterol-ester-hepta + 0.0004 cholesterol-ester-hexacosa + 0.0004 cholesterol-ester-hexecose + 0.0004 cholesterol-ester-laur + 0.1915 cholesterol-ester-lin + 0.0084 cholesterol-ester-linolen + 0.0133 cholesterol-ester-myrist + 0.0004 cholesterol-ester-nanode + 0.1545 cholesterol-ester-ol + 0.222 cholesterol-ester-palm + 0.0219 cholesterol-ester-palmn + 0.0004 cholesterol-ester-penta + 0.1498 cholesterol-ester-stea + 0.0004 cholesterol-ester-tetraco + 0.0004 cholesterol-ester-trico + 0.0004 cholesterol-ester-tridec in the lysosome. cholesterol-ester pool formation and breakdown, no gene assigned.
- 165 2-lysolecithin pool + apoB100 + 7 apoE + 500 cholesterol + 1645 cholesterol-ester pool + H+ + 2165 PC-LD pool + 185 PE-LD pool + PI pool + 755 SM pool + 10385 TAG-VLDL pool => VLDL in the endoplasmic reticulum. MAR05244, no gene assigned. Closed in the default model.
- chylomicron remnant => 2-lysolecithin pool + apoB48 + apoE + 2 cholesterol + 3 cholesterol-ester pool + 2 H+ + PC-LD pool + PE-LD pool + PI pool + PS-LD pool + SM pool + 90 TAG-chylomicron pool in the lysosome. MAR05247, no gene assigned.
- TAG-extraction => 0.5 TAG-chylomicron pool + 0.5 TAG-VLDL pool in the extracellular. MAR09022, no gene assigned.
- 1-acylglycerol-3P pool <=> 0.0004 1-acylglycerol-3P-10,13,16,19-doco + 0.0004 1-acylglycerol-3P-10,13,16-docosa + 0.0004 1-acylglycerol-3P-10-heptade + 0.0004 1-acylglycerol-3P-11,14,17-eico + 0.0004 1-acylglycerol-3P-11,14-eicosa + 0.0004 1-acylglycerol-3P-11-docose + 0.0004 1-acylglycerol-3P-11-eico + 0.0004 1-acylglycerol-3P-12,15,18,21-tetra + 0.0004 1-acylglycerol-3P-13,16,19-doco + 0.0004 1-acylglycerol-3P-13,16-docosa + 0.0004 1-acylglycerol-3P-13-docose + 0.0004 1-acylglycerol-3P-13-eicose + 0.0004 1-acylglycerol-3P-13-octade + 0.0004 1-acylglycerol-3P-15-tetra + 0.0278 1-acylglycerol-3P-4,7,10,13,16,19-doco + 0.0038 1-acylglycerol-3P-4,7,10,13,16-docosa + 0.0116 1-acylglycerol-3P-5,8,11,14,17-eico + 0.0004 1-acylglycerol-3P-5,8,11-eico + 0.0004 1-acylglycerol-3P-5-tetrade + 0.0004 1-acylglycerol-3P-6,9,12,15,18,21-tetra + 0.0004 1-acylglycerol-3P-6,9,12,15,18-tetraco + 0.0025 1-acylglycerol-3P-6,9,12,15-octa + 0.0004 1-acylglycerol-3P-6,9-octa + 0.0059 1-acylglycerol-3P-7,10,13,16,19-docosa + 0.0014 1-acylglycerol-3P-7,10,13,16-docosa + 0.0004 1-acylglycerol-3P-7-hexade + 0.0004 1-acylglycerol-3P-7-octade + 0.0004 1-acylglycerol-3P-7-tetrade + 0.0115 1-acylglycerol-3P-8,11,14,17-eico + 0.0004 1-acylglycerol-3P-8,11-eico + 0.0004 1-acylglycerol-3P-9,12,15,18,21-tetra + 0.0004 1-acylglycerol-3P-9,12,15,18-tetraco + 0.0004 1-acylglycerol-3P-9-eicose + 0.0004 1-acylglycerol-3P-9-heptade + 0.0004 1-acylglycerol-3P-9-octade + 0.0004 1-acylglycerol-3P-9-tetrade + 0.1083 1-acylglycerol-3P-arach + 0.025 1-acylglycerol-3P-cis-vac + 0.0215 1-acylglycerol-3P-dihomo-gamma + 0.0004 1-acylglycerol-3P-docosa + 0.0004 1-acylglycerol-3P-eico + 0.0029 1-acylglycerol-3P-gamma-lin + 0.0004 1-acylglycerol-3P-heneico + 0.0004 1-acylglycerol-3P-heptade + 0.0004 1-acylglycerol-3P-hexacosa + 0.0004 1-acylglycerol-3P-hexecose + 0.0004 1-acylglycerol-3P-laur + 0.1915 1-acylglycerol-3P-lin + 0.0084 1-acylglycerol-3P-linolen + 0.0133 1-acylglycerol-3P-myrist + 0.0004 1-acylglycerol-3P-nanode + 0.1545 1-acylglycerol-3P-ol + 0.222 1-acylglycerol-3P-palm + 0.0219 1-acylglycerol-3P-palmn + 0.0004 1-acylglycerol-3P-pentade + 0.1498 1-acylglycerol-3P-stea + 0.0004 1-acylglycerol-3P-tetraco + 0.0004 1-acylglycerol-3P-trico + 0.0004 1-acylglycerol-3P-tridec in the cytosol. 1-acylglycerol-3-phosphate pool formation and breakdown, no gene assigned.
- 0.0001 1-acylglycerol-3P-10,13,16,19-doco + 0.0001 1-acylglycerol-3P-10,13,16-docosa + 0.0001 1-acylglycerol-3P-10-heptade + 0.0001 1-acylglycerol-3P-11,14,17-eico + 0.0001 1-acylglycerol-3P-11,14-eicosa + 0.0001 1-acylglycerol-3P-11-docose + 0.0001 1-acylglycerol-3P-11-eico + 0.0001 1-acylglycerol-3P-12,15,18,21-tetra + 0.0001 1-acylglycerol-3P-13,16,19-doco + 0.0001 1-acylglycerol-3P-13,16-docosa + 0.0001 1-acylglycerol-3P-13-docose + 0.0001 1-acylglycerol-3P-13-eicose + 0.0001 1-acylglycerol-3P-13-octade + 0.0001 1-acylglycerol-3P-15-tetra + 0.0081 1-acylglycerol-3P-4,7,10,13,16,19-doco + 0.0016 1-acylglycerol-3P-4,7,10,13,16-docosa + 0.0003 1-acylglycerol-3P-5,8,11,14,17-eico + 0.0001 1-acylglycerol-3P-5,8,11-eico + 0.0001 1-acylglycerol-3P-5-tetrade + 0.0001 1-acylglycerol-3P-6,9,12,15,18,21-tetra + 0.0001 1-acylglycerol-3P-6,9,12,15,18-tetraco + 0.0025 1-acylglycerol-3P-6,9,12,15-octa + 0.0001 1-acylglycerol-3P-6,9-octa + 0.0018 1-acylglycerol-3P-7,10,13,16,19-docosa + 0.0032 1-acylglycerol-3P-7,10,13,16-docosa + 0.0229 1-acylglycerol-3P-7-hexade + 0.0001 1-acylglycerol-3P-7-octade + 0.0001 1-acylglycerol-3P-7-tetrade + 0.0001 1-acylglycerol-3P-8,11,14,17-eico + 0.0001 1-acylglycerol-3P-8,11-eico + 0.0001 1-acylglycerol-3P-9,12,15,18,21-tetra + 0.0001 1-acylglycerol-3P-9,12,15,18-tetraco + 0.0001 1-acylglycerol-3P-9-eicose + 0.0001 1-acylglycerol-3P-9-heptade + 0.0001 1-acylglycerol-3P-9-octade + 0.0001 1-acylglycerol-3P-9-tetrade + 0.0521 1-acylglycerol-3P-arach + 0.0217 1-acylglycerol-3P-cis-vac + 0.0023 1-acylglycerol-3P-dihomo-gamma + 0.0001 1-acylglycerol-3P-docosa + 0.0001 1-acylglycerol-3P-eico + 0.003 1-acylglycerol-3P-gamma-lin + 0.0001 1-acylglycerol-3P-heneico + 0.0001 1-acylglycerol-3P-heptade + 0.0001 1-acylglycerol-3P-hexacosa + 0.0001 1-acylglycerol-3P-hexecose + 0.0001 1-acylglycerol-3P-laur + 0.281 1-acylglycerol-3P-lin + 0.0119 1-acylglycerol-3P-linolen + 0.0024 1-acylglycerol-3P-myrist + 0.0001 1-acylglycerol-3P-nanode + 0.4226 1-acylglycerol-3P-ol + 0.12 1-acylglycerol-3P-palm + 0.0001 1-acylglycerol-3P-palmn + 0.0001 1-acylglycerol-3P-pentade + 0.0384 1-acylglycerol-3P-stea + 0.0001 1-acylglycerol-3P-tetraco + 0.0001 1-acylglycerol-3P-trico + 0.0001 1-acylglycerol-3P-tridec => 1-acylglycerol-3P-bile-PC pool in the cytosol. MAR00561, no gene assigned. PMID 3111757.
- acyl-CoA pool => 0.0004 (10Z)-heptadecenoyl-CoA + 0.0004 (11Z)-docosenoyl-CoA + 0.0004 (11Z)-eicosenoyl-CoA + 0.0004 (11Z,14Z)-eicosadienoyl-CoA + 0.0004 (11Z,14Z,17Z)-eicosatrienoyl-CoA + 0.0004 (13Z)-docosenoyl-CoA + 0.0004 (13Z)-eicosenoyl-CoA + 0.0004 (13Z)-octadecenoyl-CoA + 0.0004 (13Z,16Z)-docosadienoyl-CoA + 0.0004 (15Z)-tetracosenoyl-CoA + 0.0038 (4Z,7Z,10Z,13Z,16Z)-docosapentaenoyl-CoA + 0.0278 (4Z,7Z,10Z,13Z,16Z,19Z)-docosahexaenoyl-CoA + 0.0004 (5Z,8Z,11Z)-eicosatrienoyl-CoA + 0.0116 (5Z,8Z,11Z,14Z,17Z)-eicosapentaenoyl-CoA + 0.0004 (6Z,9Z)-octadecadienoyl-CoA + 0.0025 (6Z,9Z,12Z,15Z)-octadecatetraenoyl-CoA + 0.0004 (6Z,9Z,12Z,15Z,18Z)-tetracosapentaenoyl-CoA + 0.0004 (6Z,9Z,12Z,15Z,18Z,21Z)-tetracosahexaenoyl-CoA + 0.0004 (7Z)-octadecenoyl-CoA + 0.0004 (7Z)-tetradecenoyl-CoA + 0.0014 (7Z,10Z,13Z,16Z)-docosatetraenoyl-CoA + 0.0059 (7Z,10Z,13Z,16Z,19Z)-docosapentaenoyl-CoA + 0.0004 (8Z,11Z)-eicosadienoyl-CoA + 0.0115 (8Z,11Z,14Z,17Z)-eicosatetraenoyl-CoA + 0.0004 (9E)-octadecenoyl-CoA + 0.0004 (9E)-tetradecenoyl-CoA + 0.0004 (9Z,12Z,15Z,18Z)-tetracosatetraenoyl-CoA + 0.0004 (9Z,12Z,15Z,18Z,21Z)-tetracosapentaenoyl-CoA + 0.0004 10,13,16,19-docosatetraenoyl-CoA + 0.0004 10,13,16-docosatrienoyl-CoA + 0.0004 12,15,18,21-tetracosatetraenoyl-CoA + 0.0004 13,16,19-docosatrienoyl-CoA + 0.0004 5-tetradecenoyl-CoA + 0.0004 7-hexadecenoyl-CoA + 0.0004 9-eicosenoyl-CoA + 0.0004 9-heptadecenoyl-CoA + 0.1083 arachidonyl-CoA + 0.025 cis-vaccenoyl-CoA + 0.0215 dihomo-gamma-linolenoyl-CoA + 0.0004 docosanoyl-CoA + 0.0004 eicosanoyl-CoA + 0.0029 gamma-linolenoyl-CoA + 0.0004 heneicosanoyl-CoA + 0.0004 heptadecanoyl-CoA + 0.0004 hexacosanoyl-CoA + 0.0004 hexacosenoyl-CoA + 0.0004 lauroyl-CoA + 0.0084 linolenoyl-CoA + 0.1915 linoleoyl-CoA + 0.0133 myristoyl-CoA + 0.0004 nonadecanoyl-CoA + 0.1545 oleoyl-CoA + 0.0219 palmitoleoyl-CoA + 0.222 palmitoyl-CoA + 0.0004 pentadecanoyl-CoA + 0.1498 stearoyl-CoA + 0.0004 tetracosanoyl-CoA + 0.0004 tricosanoyl-CoA + 0.0004 tridecanoyl-CoA in the cytosol. acyl-CoA pool formation and breakdown, no gene assigned. Closed in the default model.
- 0.0001 (10Z)-heptadecenoyl-CoA + 0.0001 (11Z)-docosenoyl-CoA + 0.0001 (11Z)-eicosenoyl-CoA + 0.0001 (11Z,14Z)-eicosadienoyl-CoA + 0.0001 (11Z,14Z,17Z)-eicosatrienoyl-CoA + 0.0001 (13Z)-docosenoyl-CoA + 0.0001 (13Z)-eicosenoyl-CoA + 0.0001 (13Z)-octadecenoyl-CoA + 0.0001 (13Z,16Z)-docosadienoyl-CoA + 0.0001 (15Z)-tetracosenoyl-CoA + 0.0016 (4Z,7Z,10Z,13Z,16Z)-docosapentaenoyl-CoA + 0.0081 (4Z,7Z,10Z,13Z,16Z,19Z)-docosahexaenoyl-CoA + 0.0001 (5Z,8Z,11Z)-eicosatrienoyl-CoA + 0.0003 (5Z,8Z,11Z,14Z,17Z)-eicosapentaenoyl-CoA + 0.0001 (6Z,9Z)-octadecadienoyl-CoA + 0.0025 (6Z,9Z,12Z,15Z)-octadecatetraenoyl-CoA + 0.0001 (6Z,9Z,12Z,15Z,18Z)-tetracosapentaenoyl-CoA + 0.0001 (6Z,9Z,12Z,15Z,18Z,21Z)-tetracosahexaenoyl-CoA + 0.0001 (7Z)-octadecenoyl-CoA + 0.0001 (7Z)-tetradecenoyl-CoA + 0.0032 (7Z,10Z,13Z,16Z)-docosatetraenoyl-CoA + 0.0018 (7Z,10Z,13Z,16Z,19Z)-docosapentaenoyl-CoA + 0.0001 (8Z,11Z)-eicosadienoyl-CoA + 0.0001 (8Z,11Z,14Z,17Z)-eicosatetraenoyl-CoA + 0.0001 (9E)-octadecenoyl-CoA + 0.0001 (9E)-tetradecenoyl-CoA + 0.0001 (9Z,12Z,15Z,18Z)-tetracosatetraenoyl-CoA + 0.0001 (9Z,12Z,15Z,18Z,21Z)-tetracosapentaenoyl-CoA + 0.0001 10,13,16,19-docosatetraenoyl-CoA + 0.0001 10,13,16-docosatrienoyl-CoA + 0.0001 12,15,18,21-tetracosatetraenoyl-CoA + 0.0001 13,16,19-docosatrienoyl-CoA + 0.0001 5-tetradecenoyl-CoA + 0.0229 7-hexadecenoyl-CoA + 0.0001 9-eicosenoyl-CoA + 0.0001 9-heptadecenoyl-CoA + 0.0521 arachidonyl-CoA + 0.0217 cis-vaccenoyl-CoA + 0.0023 dihomo-gamma-linolenoyl-CoA + 0.0001 docosanoyl-CoA + 0.0001 eicosanoyl-CoA + 0.003 gamma-linolenoyl-CoA + 0.0001 heneicosanoyl-CoA + 0.0001 heptadecanoyl-CoA + 0.0001 hexacosanoyl-CoA + 0.0001 hexacosenoyl-CoA + 0.0001 lauroyl-CoA + 0.0119 linolenoyl-CoA + 0.281 linoleoyl-CoA + 0.0024 myristoyl-CoA + 0.0001 nonadecanoyl-CoA + 0.4226 oleoyl-CoA + 0.0001 palmitoleoyl-CoA + 0.12 palmitoyl-CoA + 0.0001 pentadecanoyl-CoA + 0.0384 stearoyl-CoA + 0.0001 tetracosanoyl-CoA + 0.0001 tricosanoyl-CoA + 0.0001 tridecanoyl-CoA => acyl-CoA-bile-PC pool in the cytosol. MAR00553, no gene assigned. PMID 3111757.
- cholesterol-ester pool <=> 0.0004 cholesterol-ester-10,13,16,19-docosa + 0.0004 cholesterol-ester-10,13,16-docosa + 0.0004 cholesterol-ester-10-hepta + 0.0004 cholesterol-ester-11,14,17-eico + 0.0004 cholesterol-ester-11,14-eicosa + 0.0004 cholesterol-ester-11-docose + 0.0004 cholesterol-ester-11-eico + 0.0004 cholesterol-ester-12,15,18,21-tetracosa + 0.0004 cholesterol-ester-13,16,19-doco + 0.0004 cholesterol-ester-13,16-docosa + 0.0004 cholesterol-ester-13-docose + 0.0004 cholesterol-ester-13-eicose + 0.0004 cholesterol-ester-13-octade + 0.0004 cholesterol-ester-15-tetra + 0.0278 cholesterol-ester-4,7,10,13,16,19-doco + 0.0038 cholesterol-ester-4,7,10,13,16-docosa + 0.0116 cholesterol-ester-5,8,11,14,17-eico + 0.0004 cholesterol-ester-5,8,11-eico + 0.0004 cholesterol-ester-5-tetra + 0.0004 cholesterol-ester-6,9,12,15,18,21-tetra + 0.0004 cholesterol-ester-6,9,12,15,18-tetraco + 0.0025 cholesterol-ester-6,9,12,15-octa + 0.0004 cholesterol-ester-6,9-octa + 0.0059 cholesterol-ester-7,10,13,16,19-docosa + 0.0014 cholesterol-ester-7,10,13,16-docosa + 0.0004 cholesterol-ester-7-hexa + 0.0004 cholesterol-ester-7-octade + 0.0004 cholesterol-ester-7-tetrade + 0.0115 cholesterol-ester-8,11,14,17-eico + 0.0004 cholesterol-ester-8,11-eico + 0.0004 cholesterol-ester-9,12,15,18,21-tetra + 0.0004 cholesterol-ester-9,12,15,18-tetraco + 0.0004 cholesterol-ester-9-eicose + 0.0004 cholesterol-ester-9-heptade + 0.0004 cholesterol-ester-9-octa + 0.0004 cholesterol-ester-9-tetrade + 0.1083 cholesterol-ester-arach + 0.025 cholesterol-ester-cis-vac + 0.0215 cholesterol-ester-dihomo-gamma + 0.0004 cholesterol-ester-docosa + 0.0004 cholesterol-ester-eico + 0.0029 cholesterol-ester-gamma-lin + 0.0004 cholesterol-ester-heneico + 0.0004 cholesterol-ester-hepta + 0.0004 cholesterol-ester-hexacosa + 0.0004 cholesterol-ester-hexecose + 0.0004 cholesterol-ester-laur + 0.1915 cholesterol-ester-lin + 0.0084 cholesterol-ester-linolen + 0.0133 cholesterol-ester-myrist + 0.0004 cholesterol-ester-nanode + 0.1545 cholesterol-ester-ol + 0.222 cholesterol-ester-palm + 0.0219 cholesterol-ester-palmn + 0.0004 cholesterol-ester-penta + 0.1498 cholesterol-ester-stea + 0.0004 cholesterol-ester-tetraco + 0.0004 cholesterol-ester-trico + 0.0004 cholesterol-ester-tridec in the endoplasmic reticulum. cholesterol-ester pool formation and breakdown, no gene assigned.
- 0.19 1,2-diacylglycerol-LD-TAG pool + 0.0014 1-acyl-PE pool + 0.0024 1-radyl-2-acyl-sn-glycero-3-phosphocholine + 0.0006 2-lysolecithin pool + 0.005 cholesterol + 0.34 cholesterol-ester pool + 0.0008 O-1-alk-1-enyl-2-acyl-sn-glycero-3-phosphoethanolamine + 0.0092 PC-LD pool + 0.0034 PE-LD pool + 0.0016 PI pool + 0.0002 PS-LD pool + 0.0004 SM pool + 0.44 TAG-LD pool + 0.005 fatty acid pool => lipid droplet in the cytosol. MAR00031, encoded by PLIN3 or FITM1 or PLIN2 or PLIN1 or PLIN4 or BSCL2 or CIDEA or FITM2. Closed in the default model.
- lipid droplet => 0.19 1,2-diacylglycerol-LD-TAG pool + 0.0014 1-acyl-PE pool + 0.0024 1-radyl-2-acyl-sn-glycero-3-phosphocholine + 0.0006 2-lysolecithin pool + 0.005 cholesterol + 0.34 cholesterol-ester pool + 0.0008 O-1-alk-1-enyl-2-acyl-sn-glycero-3-phosphoethanolamine + 0.0092 PC-LD pool + 0.0034 PE-LD pool + 0.0016 PI pool + 0.0002 PS-LD pool + 0.0004 SM pool + 0.44 TAG-LD pool + 0.005 fatty acid pool in the cytosol. MAR00032, encoded by PRKACA or PRKACB or PRKACG or FABP4 or PPP1CA or PPP1CC or PPP1CB. Closed in the default model.
- fatty acid pool <=> 0.0004 (10Z)-heptadecenoic acid + 0.0004 (11Z,14Z)-eicosadienoic acid + 0.0004 (11Z,14Z,17Z)-eicosatrienoic acid + 0.0004 (13Z)-eicosenoic acid + 0.0004 (13Z)-octadecenoic acid + 0.0004 (13Z,16Z)-docosadienoic acid + 0.0038 (4Z,7Z,10Z,13Z,16Z)-DPA + 0.0004 (6Z,9Z)-octadecadienoic acid + 0.0004 (6Z,9Z,12Z,15Z,18Z)-TPA + 0.0004 (6Z,9Z,12Z,15Z,18Z,21Z)-THA + 0.0004 (7Z)-octadecenoic acid + 0.0004 (7Z)-tetradecenoic acid + 0.0004 (9E)-tetradecenoic acid + 0.0004 (9Z,12Z,15Z,18Z)-TTA + 0.0004 (9Z,12Z,15Z,18Z,21Z)-TPA + 0.0004 10,13,16,19-docosatetraenoic acid + 0.0004 10,13,16-docosatriynoic acid + 0.0004 12,15,18,21-tetracosatetraenoic acid + 0.0004 13,16,19-docosatrienoic acid + 0.0004 7-palmitoleic acid + 0.0004 8,11-eicosadienoic acid + 0.0004 9-eicosenoic acid + 0.0004 9-heptadecylenic acid + 0.0014 adrenic acid + 0.1083 arachidonate + 0.0004 behenic acid + 0.0004 cerotic acid + 0.0004 cis-cetoleic acid + 0.0004 cis-erucic acid + 0.0004 cis-gondoic acid + 0.025 cis-vaccenic acid + 0.0278 DHA + 0.0215 dihomo-gamma-linolenate + 0.0059 DPA + 0.0004 eicosanoate + 0.0004 elaidate + 0.0116 EPA + 0.0029 gamma-linolenate + 0.0004 henicosanoic acid + 0.0004 lauric acid + 0.0004 lignocerate + 0.1915 linoleate + 0.0084 linolenate + 0.0004 margaric acid + 0.0004 mead acid + 0.0133 myristic acid + 0.0004 nervonic acid + 0.0004 nonadecylic acid + 0.1545 oleate + 0.0115 omega-3-arachidonic acid + 0.222 palmitate + 0.0219 palmitolate + 0.0004 pentadecylic acid + 0.0004 physeteric acid + 0.1498 stearate + 0.0025 stearidonic acid + 0.0004 tricosanoic acid + 0.0004 tridecylic acid + 0.0004 ximenic acid in the cytosol. Fatty acid pool formation and breakdown, no gene assigned.